Gut microbiome atlas model msp_0835: Lysine degradation
Organism: Clostridiales bacterium 41 21 two genomes (metagenomic species pangenome msp_0835)
4 reactions.
The model file names no subsystems; reactions are grouped by the subsystem or pathway that their identifiers have in BiGG, VMH, KEGG or MetaCyc, so a group may be only a fragment of its pathway.

reaction | equation | compartment | EC | gene rule | PMID
rxn00322: L-Lysine carboxy-lyase | L-Lysine + H+ => CO2 + Cadaverine | cytosol | 4.1.1.18 | - | -
rxn02351: 5,10-Methylenetetrahydrofolate:glycine hydroxymethyltransferase | Glycine + 4-Trimethylammoniobutanal <=> 3-Hydroxy-N6,N6,N6-trimethyl-L-lysine | cytosol | 2.1.2.1, 4.1.2.- | - | -
rxn02830: N6-Acetyl-L-lysine:2-oxoglutarate aminotransferase | 2-Oxoglutarate + N6-Acetyl-L-lysine <=> L-Glutamate + 2-Oxo-6-acetamidocaproate | cytosol | 2.6.1.39, 2.6.1.65, 2.6.1.- | - | -
rxn11968: D-Lysine:2-oxocarboxylate aminotransferase | D-Lysine + 2-Oxo acid <=> H+ + 2-Oxo-6-aminocaproate + D-Amino acid | cytosol | 2.6.1.21 | - | -